One subsystem of iYL1228 strain model KP9723, a genome-scale metabolic model of Klebsiella pneumoniae strain KP9723: 35 reactions and 40 genes.

1. Acetylornithine deacetylase, EC 3.5.1.14, 3.5.1.16
   N2-Acetyl-L-ornithine + H2O -> Acetate + Ornithine  (cytosol)
   Genes: argE

2. Ornithine carbamoyltransferase, EC 2.1.3.3
   Carbamoyl phosphate + Ornithine <-> L-Citrulline + H+ + Phosphate  (cytosol)
   Genes: argI

3. Argininosuccinate synthase, EC 6.3.4.5
   L-Aspartate + ATP C10H12N5O13P3 + L-Citrulline -> AMP C10H12N5O7P + N(omega)-(L-Arginino)succinate + H+ + Diphosphate  (cytosol)
   Genes: argG or argH

4. Argininosuccinate lyase, EC 4.3.2.1
   N(omega)-(L-Arginino)succinate <-> L-Arginine + Fumarate  (cytosol)
   Genes: argG or argH

5. Arginine succinyltransferase, EC 2.3.1.109
   L-Arginine + Succinyl-CoA -> CoA + H+ + N2-Succinyl-L-arginine  (cytosol)
   Genes: astA or KPN_01494

6. Succinylarginine dihydrolase, EC 3.5.3.23
   2 H2O + 2 H+ + N2-Succinyl-L-arginine -> CO2 + 2 Ammonium + N2-Succinyl-L-ornithine  (cytosol)
   Genes: KPN_01496 or astB

7. Succinylornithine transaminase, EC 2.6.1.81
   2-Oxoglutarate + N2-Succinyl-L-ornithine -> L-Glutamate + N2-Succinyl-L-glutamate 5-semialdehyde  (cytosol)
   Genes: argD or KPN_01493 or argD

8. N-acetylglutamate synthase, EC 2.3.1.1
   Acetyl-CoA + L-Glutamate -> N-Acetyl-L-glutamate + CoA + H+  (cytosol)
   Genes: argA

9. Acetylglutamate kinase, EC 2.7.2.8
   N-Acetyl-L-glutamate + ATP C10H12N5O13P3 -> N-Acetyl-L-glutamyl 5-phosphate + ADP C10H12N5O10P2  (cytosol)
   Genes: argB

10. N-acetyl-g-glutamyl-phosphate reductase, EC 1.2.1.38
   N-Acetyl-L-glutamate 5-semialdehyde + NADP+ + Phosphate <-> N-Acetyl-L-glutamyl 5-phosphate + H+ + NADPH  (cytosol)
   Genes: argC

11. Acetylornithine transaminase, EC 2.6.1.11
   N2-Acetyl-L-ornithine + 2-Oxoglutarate <-> N-Acetyl-L-glutamate 5-semialdehyde + L-Glutamate  (cytosol)
   Genes: argD or KPN_01493 or argD

12. N-acetylornithine deacetylase
   N-Acetyl-L-glutamate 5-semialdehyde + H2O -> Acetate + L-Glutamate 5-semialdehyde  (cytosol)
   Genes: argE

13. L-glutamate 5-semialdehyde dehydratase (spontaneous)
   L-Glutamate 5-semialdehyde -> 1-Pyrroline-5-carboxylate + H2O + H+  (cytosol)
   Genes: KPN_SPONT

14. 1-pyrroline-5-carboxylate dehydrogenase, EC 1.2.1.88, 1.5.1.12
   1-Pyrroline-5-carboxylate + 2 H2O + NAD+ -> L-Glutamate + H+ + NADH  (cytosol)
   Genes: putA

15. Glutamate 5-kinase, EC 2.7.2.11
   ATP C10H12N5O13P3 + L-Glutamate -> ADP C10H12N5O10P2 + L-Glutamate 5-phosphate  (cytosol)
   Genes: proB

16. Glutamate-5-semialdehyde dehydrogenase, EC 1.2.1.41
   L-Glutamate 5-phosphate + H+ + NADPH -> L-Glutamate 5-semialdehyde + NADP+ + Phosphate  (cytosol)
   Genes: proA

17. Pyrroline-5-carboxylate reductase, EC 1.5.1.2
   1-Pyrroline-5-carboxylate + 2 H+ + NADPH -> NADP+ + L-Proline  (cytosol)
   Genes: proC

18. Proline dehydrogenase, EC 1.5.-.-, 1.5.99.8
   FAD + L-Proline -> 1-Pyrroline-5-carboxylate + FADH2 + H+  (cytosol)
   Genes: putA

19. Ornithine Decarboxylase, EC 4.1.1.17
   H+ + Ornithine -> CO2 + Putrescine  (cytosol)
   Genes: speC

20. Putrescine Transaminase, EC 2.6.1.29, 2.6.1.82
   2-Oxoglutarate + Putrescine -> 4-Aminobutanal + L-Glutamate  (cytosol)
   Genes: ygjG

21. Aminobutyraldehyde dehydrogenase, EC 1.2.1.-, 1.2.1.19, 1.2.1.3
   4-Aminobutanal + H2O + NAD+ -> 4-Aminobutanoate + 2 H+ + NADH  (cytosol)
   Genes: ydcW

22. 4-aminobutyrate transaminase, EC 2.6.1.19
   4-Aminobutanoate + 2-Oxoglutarate -> L-Glutamate + Succinic semialdehyde  (cytosol)
   Genes: gabT or KPN_03825

23. Succinate-semialdehyde dehydrogenase (NADP), EC 1.2.1.16, 1.2.1.79
   H2O + NADP+ + Succinic semialdehyde -> 2 H+ + NADPH + Succinate  (cytosol)
   Genes: gabD or KPN_04772

24. Spermidine synthase, EC 2.5.1.16
   S-Adenosylmethioninamine + Putrescine -> 5-Methylthioadenosine + H+ + Spermidine  (cytosol)
   Genes: speE

25. Methylthioadenosine nucleosidase, EC 3.2.2.16, 3.2.2.9
   5-Methylthioadenosine + H2O -> 5-Methylthio-D-ribose + Adenine  (cytosol)
   Genes: pfs

26. Glutathionylspermidine synthetase, EC 6.3.1.8, 6.3.1.9
   ATP C10H12N5O13P3 + Reduced glutathione + Spermidine -> ADP C10H12N5O10P2 + Glutathionylspermidine + H+ + Phosphate  (cytosol)
   Genes: gss

27. Glutathionylspermidine amidase, EC 3.5.1.-, 3.5.1.78
   Glutathionylspermidine + H2O -> Reduced glutathione + Spermidine  (cytosol)
   Genes: gss

28. Spermidine acetyltransferase, EC 2.3.1.57
   Acetyl-CoA + Spermidine -> N1-Acetylspermidine + CoA + H+  (cytosol)
   Genes: speG

29. Spermidine acetyltransferase (N8), EC 2.3.1.57, 2.6.1.29
   Acetyl-CoA + Spermidine -> CoA + H+ + N8-Acetylspermidine  (cytosol)
   Genes: speG

30. Adenosylmethionine decarboxylase, EC 4.1.1.50
   S-Adenosyl-L-methionine + H+ -> S-Adenosylmethioninamine + CO2  (cytosol)
   Genes: speD

31. Agmatinase, EC 3.5.3.11
   Agmatine + H2O -> Putrescine + Urea CH4N2O  (cytosol)
   Genes: speB

32. Aminopeptidase (pro-gly)
   H2O + L-Prolinylglycine -> Glycine + L-Proline  (cytosol)
   Genes: pepN or pepB or pepD or pepA

33. Arginine decarboxylase, EC 4.1.1.19
   L-Arginine + H+ -> Agmatine + CO2  (periplasm)
   Genes: speA

34. Carbamoyl-phosphate synthase (glutamine-hydrolysing), EC 6.3.5.5
   2 ATP C10H12N5O13P3 + L-Glutamine + H2O + Bicarbonate -> 2 ADP C10H12N5O10P2 + Carbamoyl phosphate + L-Glutamate + 2 H+ + Phosphate  (cytosol)
   Genes: carA or carB

35. Succinylglutamate desuccinylase, EC 3.5.1.96
   H2O + N2-Succinyl-L-glutamate -> L-Glutamate + Succinate  (cytosol)
   Genes: astE or KPN_01497

Genes: gabT, KPN_03825, ydcW, argB, argA, argE, argD, KPN_01493, speD, speB, argC, pepN, pepB, pepD, pepA, speA, argG, argH, astA, KPN_01494, carA, carB, KPN_SPONT, proA, proB, gss, pfs, argI, speC, putA, proC, ygjG, KPN_01496, astB, astE, KPN_01497, speG, speE, gabD, KPN_04772

Subsystem: Arginine and Proline Metabolism